One subsystem of Model Exported from COBRA Toolbox (emilpaulitz/PCM), a genome-scale metabolic model of an organism or community that the file does not name: 6 reactions and 3 genes.

1. alpha-D-Glucose 6-phosphate ketol-isomerase, EC 5.3.1.9
   alpha-D-Glucose 6-phosphate ⇌ D-Fructose 6-phosphate  (chloroplast)
   Genes: ATTsu_0_4G31750

2. UDP-glucose:D-fructose-6-phosphate 2-alpha-D-glucosyltransferase, EC 2.4.1.14
   UDP-Glucose + D-Fructose 6-phosphate → Uridine diphosphate + H+, proton + Sucrose 6'-phosphate  (chloroplast)
   Note: Evidence and GPR from Uniprot or BRENDA

3. alpha-D-glucose 1,6-phosphomutase, EC 5.4.2.2
   2 H+, proton + Glucose 1-phosphate ⇌ D-Glucose 6-phosphate  (chloroplast)
   Genes: ATTsu_0_5G50800

4. UDPG pyrophosphorylase, EC 2.7.7.9
   Uridine triphosphate + H+, proton + Glucose 1-phosphate ⇌ Diphosphate, Pyrophosphate + UDP-Glucose  (chloroplast)
   Genes: ATTsu_0_3G51610

5. sucrose-6F-phosphate phosphohydrolase, EC 3.1.3.24
   H2O, water + Sucrose 6'-phosphate → Orthophosphate + 2 H+, proton + Sucrose  (chloroplast)
   Note: Evidence and GPR from Uniprot or BRENDA

6. Phosphoglucomutase, EC 5.4.2.2
   beta-D-glucose 6-phosphate ⇌ Glucose 1-phosphate  (chloroplast)
   Genes: ATTsu_0_5G50800

Subsystem: MetaCyc:sucrose biosynthesis II